One subsystem of EMBL GEMs Bradyrhizobium diazoefficiens USDA 110, a genome-scale metabolic model of Bradyrhizobium diazoefficiens USDA 110: 3 reactions and 4 genes.
The model file names no subsystems; reactions are grouped by the subsystem or pathway that their identifiers have in BiGG, VMH, KEGG or MetaCyc, so a group may be only a fragment of its pathway.

1. Deoxycytidine kinase, EC 2.7.1.145, 2.7.1.213, 2.7.1.74
   ATP + Deoxycytidine => ADP + DCMP + H+  (cytosol)

2. Phosphoribosylformylglycinamidine synthase, EC 6.3.5.3
   ATP + N2-Formyl-N1-(5-phospho-D-ribosyl)glycinamide + L-Glutamine + H2O => ADP + 2-(Formamido)-N1-(5-phospho-D-ribosyl)acetamidine + L-Glutamate + 2 H+ + Phosphate  (cytosol)
   Genes: NP_772359.1 and NP_772363.1 and NP_772368.1

3. Uricase, EC 1.7.3.3
   2 H2O + O2 + Urate => Allantoin + CO2 + Hydrogen peroxide  (cytosol)
   Genes: NP_772803.1

Subsystem: Nucleotides and nucleic acids